# Metabolic pathways - Sphingomonas paucimobilis (part 4 of 8)
KEGG pathway spau01100
Organism: Sphingomonas paucimobilis (Prokaryotes > Bacteria > Alphaproteobacteria > Sphingomonas)
Genes are placed on KEGG's reference pathway by orthology. The organism may not use every step.

Reductive pentose phosphate cycle (Calvin cycle) (module M00165, partly present):
13) From the product of step 11: D-Xylulose 5-phosphate <=> D-Ribulose 5-phosphate. Reaction R01529 (DRN02_012735), as in step 4 of module M00004.
14) D-Ribulose 5-phosphate <=> D-Ribulose 1,5-bisphosphate. Reaction R01523. No gene is listed for this step.

Cobalamin biosynthesis, anaerobic, uroporphyrinogen III => sirohydrochlorin => cobyrinate a,c-diamide (module M00924, partly present):
1) Uroporphyrinogen III <=> Precorrin 2. Reaction R03194 (DRN02_012180, cobA), as in step 1 of module M00925.
2) Precorrin 2 <=> Sirohydrochlorin. Precorrin 2 + NAD+ <=> Sirohydrochlorin + NADH + H+ (R03947, EC 1.3.1.76). Catalysed by uroporphyrin-III C-methyltransferase / precorrin-2 dehydrogenase / sirohydrochlorin ferrochelatase: DRN02_012180.
3) Sirohydrochlorin <=> Cobalt-sirohydrochlorin. Reaction R05807. No gene is listed for this step.
4) Cobalt-sirohydrochlorin <=> Cobalt-factor III. Cobalt-sirohydrochlorin + S-Adenosyl-L-methionine <=> Cobalt-factor III + S-Adenosyl-L-homocysteine (R05808, EC 2.1.1.151). Catalysed by precorrin-2/cobalt-factor-2 C20-methyltransferase: DRN02_016890.
5) Cobalt-factor III <=> Cobalt-precorrin 4. S-Adenosyl-L-methionine + Cobalt-factor III + Reduced acceptor <=> S-Adenosyl-L-homocysteine + Cobalt-precorrin 4 + Acceptor (R11580, EC 2.1.1.272). Catalysed by precorrin-3B C17-methyltransferase / cobalt-factor III methyltransferase: cobJ.
6) Cobalt-precorrin 4 <=> Cobalt-precorrin 5A. Cobalt-precorrin 4 + S-Adenosyl-L-methionine <=> Cobalt-precorrin 5A + S-Adenosyl-L-homocysteine (R05810, EC 2.1.1.271). Catalysed by precorrin-4/cobalt-precorrin-4 C11-methyltransferase: cobM.
7) Cobalt-precorrin 5A <=> Cobalt-precorrin 5B. Cobalt-precorrin 5A + H2O <=> Cobalt-precorrin 5B + Acetaldehyde (R07772, EC 3.7.1.12). Catalysed by cobalt-precorrin 5A hydrolase: DRN02_016910.
8) Cobalt-precorrin 5B <=> Cobalt-precorrin 6. Reaction R07773. No gene is listed for this step.
9) Cobalt-precorrin 6 <=> Cobalt-dihydro-precorrin 6. Cobalt-precorrin 6 + NADH + H+ <=> Cobalt-dihydro-precorrin 6 + NAD+ (R05812, EC 1.3.1.106). Catalysed by precorrin-6A/cobalt-precorrin-6A reductase: DRN02_016900.
10) Cobalt-dihydro-precorrin 6 <=> Cobalt-precorrin 7. Cobalt-dihydro-precorrin 6 + S-Adenosyl-L-methionine <=> Cobalt-precorrin 7 + S-Adenosyl-L-homocysteine + CO2 (R07774, EC 2.1.1.196). Catalysed by precorrin-6B C5,15-methyltransferase / cobalt-precorrin-6B C5,C15-methyltransferase: DRN02_016905.
11) Cobalt-precorrin 7 <=> Cobalt-precorrin 8. Cobalt-precorrin 7 + S-Adenosyl-L-methionine <=> Cobalt-precorrin 8 + S-Adenosyl-L-homocysteine (R07775, EC 2.1.1.289). Catalysed by precorrin-6B C5,15-methyltransferase / cobalt-precorrin-6B C5,C15-methyltransferase: DRN02_016905.
12) Cobalt-precorrin 8 <=> Cobyrinate (R05814, EC 5.4.99.60). Catalysed by precorrin-8X/cobalt-precorrin-8 methylmutase: DRN02_016885.
13) Cobyrinate <=> Cob(II)yrinate a,c diamide. Cobyrinate + 2 L-Glutamine + 2 ATP + 2 H2O <=> Cob(II)yrinate a,c diamide + 2 L-Glutamate + 2 ADP + 2 Orthophosphate (R05815, EC 6.3.5.11). Catalysed by cobyrinic acid a,c-diamide synthase: DRN02_016920.

Heme biosynthesis, plants and bacteria, glutamate => heme (module M00121, partly present):
1) L-Glutamate <=> L-Glutamyl-tRNA(Glu). tRNA(Glu) + L-Glutamate + ATP <=> L-Glutamyl-tRNA(Glu) + Diphosphate + AMP (R05578, EC 6.1.1.17). Catalysed by glutamyl-tRNA synthetase: DRN02_005685, DRN02_013350.
2) L-Glutamyl-tRNA(Glu) <=> (S)-4-Amino-5-oxopentanoate. Reaction R04109. No gene is listed for this step.
3) (S)-4-Amino-5-oxopentanoate <=> 5-Aminolevulinate. 5-Aminolevulinate <=> (S)-4-Amino-5-oxopentanoate (R02272, EC 5.4.3.8). Catalysed by glutamate-1-semialdehyde 2,1-aminomutase: DRN02_017535.
4) 5-Aminolevulinate <=> Porphobilinogen. 2 5-Aminolevulinate <=> Porphobilinogen + 2 H2O (R00036, EC 4.2.1.24). Catalysed by porphobilinogen synthase: hemB (DRN02_002055).
5) Porphobilinogen <=> Hydroxymethylbilane. 4 Porphobilinogen + H2O <=> Hydroxymethylbilane + 4 Ammonia (R00084, EC 2.5.1.61). Catalysed by hydroxymethylbilane synthase: DRN02_013285.
6) Hydroxymethylbilane <=> Uroporphyrinogen III. Hydroxymethylbilane <=> Uroporphyrinogen III + H2O (R03165, EC 4.2.1.75). Catalysed by uroporphyrinogen-III synthase: DRN02_013290.
7) Uroporphyrinogen III <=> Coproporphyrinogen III. Uroporphyrinogen III <=> Coproporphyrinogen III + 4 CO2 (R03197, EC 4.1.1.37). Catalysed by uroporphyrinogen decarboxylase: DRN02_013545.
8) Coproporphyrinogen III <=> Protoporphyrinogen IX. Coproporphyrinogen III + Oxygen <=> Protoporphyrinogen IX + 2 CO2 + 2 H2O (R03220, EC 1.3.3.3). Catalysed by coproporphyrinogen III oxidase: DRN02_016570. Alternatively: Coproporphyrinogen III + 2 S-Adenosyl-L-methionine <=> Protoporphyrinogen IX + 2 CO2 + 2 L-Methionine + 2 5'-Deoxyadenosine (R06895, EC 1.3.98.3). Catalysed by oxygen-independent coproporphyrinogen III oxidase: hemN (DRN02_018335).
9) Protoporphyrinogen IX <=> Protoporphyrin. Protoporphyrinogen IX + 3 Acceptor <=> Protoporphyrin + 3 Reduced acceptor (R12605, EC 1.3.99.-). Catalysed by protoporphyrinogen IX oxidase: DRN02_012580, DRN02_013550.
10) Protoporphyrin <=> Heme. Protoporphyrin + Fe2+ <=> Heme + 2 H+ (R00310, EC 4.98.1.1). Catalysed by protoporphyrin/coproporphyrin ferrochelatase: DRN02_011865.

Pimeloyl-ACP biosynthesis, BioC-BioH pathway, malonyl-ACP => pimeloyl-ACP (module M00572, partly present):
1) Malonyl-[acyl-carrier protein] <=> Malonyl-[acp] methyl ester. S-Adenosyl-L-methionine + Malonyl-[acyl-carrier protein] <=> S-Adenosyl-L-homocysteine + Malonyl-[acp] methyl ester (R09543, EC 2.1.1.197). Catalysed by malonyl-CoA O-methyltransferase: DRN02_013805.
2) Malonyl-[acp] methyl ester <=> 3-Ketoglutaryl-[acp] methyl ester. Malonyl-[acp] methyl ester + Malonyl-[acyl-carrier protein] <=> 3-Ketoglutaryl-[acp] methyl ester + CO2 + Acyl-carrier protein (R10115, EC 2.3.1.179). Catalysed by 3-oxoacyl-[acyl-carrier-protein] synthase II: fabF.
3) 3-Ketoglutaryl-[acp] methyl ester <=> 3-Hydroxyglutaryl-[acp] methyl ester. 3-Ketoglutaryl-[acp] methyl ester + NADPH + H+ <=> 3-Hydroxyglutaryl-[acp] methyl ester + NADP+ (R10116, EC 1.1.1.100). Catalysed by 3-oxoacyl-[acyl-carrier protein] reductase: fabG, DRN02_002605, DRN02_016110.
4) 3-Hydroxyglutaryl-[acp] methyl ester <=> Enoylglutaryl-[acp] methyl ester. 3-Hydroxyglutaryl-[acp] methyl ester <=> Enoylglutaryl-[acp] methyl ester + H2O (R10117, EC 4.2.1.59). Catalysed by 3-hydroxyacyl-[acyl-carrier-protein] dehydratase: fabZ.
5) Enoylglutaryl-[acp] methyl ester <=> Glutaryl-[acp] methyl ester. Enoylglutaryl-[acp] methyl ester + NADPH + H+ <=> Glutaryl-[acp] methyl ester + NADP+ (R10118, EC 1.3.1.10). Catalysed by enoyl-[acyl-carrier protein] reductase I: fabI.
6) Glutaryl-[acp] methyl ester <=> 3-Ketopimeloyl-[acp] methyl ester. Glutaryl-[acp] methyl ester + Malonyl-[acyl-carrier protein] <=> 3-Ketopimeloyl-[acp] methyl ester + CO2 + Acyl-carrier protein (R10119, EC 2.3.1.179). Catalysed by 3-oxoacyl-[acyl-carrier-protein] synthase II: fabF.
7) 3-Ketopimeloyl-[acp] methyl ester <=> 3-Hydroxypimeloyl-[acp] methyl ester. 3-Ketopimeloyl-[acp] methyl ester + NADPH + H+ <=> 3-Hydroxypimeloyl-[acp] methyl ester + NADP+ (R10120, EC 1.1.1.100). Catalysed by 3-oxoacyl-[acyl-carrier protein] reductase: fabG, DRN02_002605, DRN02_016110.
8) 3-Hydroxypimeloyl-[acp] methyl ester <=> Enoylpimeloyl-[acp] methyl ester. 3-Hydroxypimeloyl-[acp] methyl ester <=> Enoylpimeloyl-[acp] methyl ester + H2O (R10121, EC 4.2.1.59). Catalysed by 3-hydroxyacyl-[acyl-carrier-protein] dehydratase: fabZ.
9) Enoylpimeloyl-[acp] methyl ester <=> Pimeloyl-[acyl-carrier protein] methyl ester. Enoylpimeloyl-[acp] methyl ester + NADPH + H+ <=> Pimeloyl-[acyl-carrier protein] methyl ester + NADP+ (R10122, EC 1.3.1.10). Catalysed by enoyl-[acyl-carrier protein] reductase I: fabI.
10) Pimeloyl-[acyl-carrier protein] methyl ester <=> Pimeloyl-[acyl-carrier protein]. Reaction R09725. No gene is listed for this step.

Phenylacetate degradation, phenylaxetate => acetyl-CoA/succinyl-CoA (module M00878, partly present):
1) Phenylacetic acid <=> Phenylacetyl-CoA. ATP + Phenylacetic acid + CoA <=> AMP + Diphosphate + Phenylacetyl-CoA (R02539, EC 6.2.1.30). Catalysed by phenylacetate-CoA ligase: DRN02_010905.
2) Phenylacetyl-CoA <=> 2-(1,2-Epoxy-1,2-dihydrophenyl)acetyl-CoA. Phenylacetyl-CoA + Oxygen + NADPH + H+ <=> 2-(1,2-Epoxy-1,2-dihydrophenyl)acetyl-CoA + H2O + NADP+ (R09838, EC 1.14.13.149). Catalysed by ring-1,2-phenylacetyl-CoA epoxidase subunit PaaA: DRN02_010935; ring-1,2-phenylacetyl-CoA epoxidase subunit PaaB: DRN02_010940; ring-1,2-phenylacetyl-CoA epoxidase subunit PaaC: paaI (DRN02_010945); ring-1,2-phenylacetyl-CoA epoxidase subunit PaaD: paaJ (DRN02_010950); ring-1,2-phenylacetyl-CoA epoxidase subunit PaaE: paaK (DRN02_010955).
3) 2-(1,2-Epoxy-1,2-dihydrophenyl)acetyl-CoA <=> 2-Oxepin-2(3H)-ylideneacetyl-CoA (R09837, EC 5.3.3.18). Catalysed by 2-(1,2-epoxy-1,2-dihydrophenyl)acetyl-CoA isomerase: DRN02_010915, DRN02_016135.
4) 2-Oxepin-2(3H)-ylideneacetyl-CoA <=> 3-Oxo-5,6-dehydrosuberyl-CoA semialdehyde. 2-Oxepin-2(3H)-ylideneacetyl-CoA + H2O <=> 3-Oxo-5,6-dehydrosuberyl-CoA semialdehyde (R09836, EC 3.3.2.12). Catalysed by oxepin-CoA hydrolase / 3-oxo-5,6-dehydrosuberyl-CoA semialdehyde dehydrogenase: paaZ (DRN02_010910).
5) 3-Oxo-5,6-dehydrosuberyl-CoA semialdehyde <=> 3-Oxo-5,6-dehydrosuberyl-CoA. 3-Oxo-5,6-dehydrosuberyl-CoA semialdehyde + NADP+ + H2O <=> 3-Oxo-5,6-dehydrosuberyl-CoA + NADPH + H+ (R09820, EC 1.2.1.91). Catalysed by oxepin-CoA hydrolase / 3-oxo-5,6-dehydrosuberyl-CoA semialdehyde dehydrogenase: paaZ.
6) 3-Oxo-5,6-dehydrosuberyl-CoA <=> 5-Carboxy-2-pentenoyl-CoA. 3-Oxo-5,6-dehydrosuberyl-CoA + CoA <=> 5-Carboxy-2-pentenoyl-CoA + Acetyl-CoA (R09839, EC 2.3.1.223). Catalysed by 2-(1,2-epoxy-1,2-dihydrophenyl)acetyl-CoA isomerase: DRN02_010915, DRN02_016135.
7) 5-Carboxy-2-pentenoyl-CoA <=> (3S)-3-Hydroxyadipyl-CoA. 5-Carboxy-2-pentenoyl-CoA + H2O <=> (3S)-3-Hydroxyadipyl-CoA (R06942, EC 4.2.1.17). Catalysed by enoyl-CoA hydratase: DRN02_010065.
8) (3S)-3-Hydroxyadipyl-CoA <=> 3-Oxoadipyl-CoA. (3S)-3-Hydroxyadipyl-CoA + NAD+ <=> 3-Oxoadipyl-CoA + NADH + H+ (R06941, EC 1.1.1.157). Catalysed by 3-hydroxybutyryl-CoA dehydrogenase: DRN02_010920, DRN02_013165.
9) 3-Oxoadipyl-CoA <=> Succinyl-CoA. Succinyl-CoA + Acetyl-CoA <=> CoA + 3-Oxoadipyl-CoA (R00829, EC 2.3.1.16). Catalysed by acetyl-CoA acyltransferase: DRN02_006235.

Riboflavin biosynthesis, plants and bacteria, GTP => riboflavin/FMN/FAD (module M00125, partly present):
1) GTP <=> 2,5-Diamino-6-(5-phospho-D-ribosylamino)pyrimidin-4(3H)-one. GTP + 4 H2O <=> Formate + 2,5-Diamino-6-(5-phospho-D-ribosylamino)pyrimidin-4(3H)-one + 2 Orthophosphate (R00425, EC 3.5.4.25). Catalysed by GTP cyclohydrolase II: ribA (DRN02_012940); 3,4-dihydroxy 2-butanone 4-phosphate synthase / GTP cyclohydrolase II: ribB (DRN02_013640).
2) 2,5-Diamino-6-(5-phospho-D-ribosylamino)pyrimidin-4(3H)-one <=> 5-Amino-6-(5'-phosphoribosylamino)uracil. 2,5-Diamino-6-(5-phospho-D-ribosylamino)pyrimidin-4(3H)-one + H2O <=> 5-Amino-6-(5'-phosphoribosylamino)uracil + Ammonia (R03459, EC 3.5.4.26). Catalysed by diaminohydroxyphosphoribosylaminopyrimidine deaminase / 5-amino-6-(5-phosphoribosylamino)uracil reductase: ribD (DRN02_013650).
3) 5-Amino-6-(5'-phosphoribosylamino)uracil <=> 5-Amino-6-(5'-phospho-D-ribitylamino)uracil. 5-Amino-6-(5'-phospho-D-ribitylamino)uracil + NADP+ <=> 5-Amino-6-(5'-phosphoribosylamino)uracil + NADPH + H+ (R03458, EC 1.1.1.193). Catalysed by diaminohydroxyphosphoribosylaminopyrimidine deaminase / 5-amino-6-(5-phosphoribosylamino)uracil reductase: ribD.
4) 5-Amino-6-(5'-phospho-D-ribitylamino)uracil <=> 5-Amino-6-(1-D-ribitylamino)uracil. Reaction R07280. No gene is listed for this step.
5) New starting compound: D-Ribulose 5-phosphate <=> L-3,4-Dihydroxybutan-2-one 4-phosphate. D-Ribulose 5-phosphate <=> L-3,4-Dihydroxybutan-2-one 4-phosphate + Formate (R07281, EC 4.1.99.12). Catalysed by 3,4-dihydroxy 2-butanone 4-phosphate synthase / GTP cyclohydrolase II: ribB.
6) 5-Amino-6-(1-D-ribitylamino)uracil + L-3,4-Dihydroxybutan-2-one 4-phosphate <=> 6,7-Dimethyl-8-(D-ribityl)lumazine. 5-Amino-6-(1-D-ribitylamino)uracil + L-3,4-Dihydroxybutan-2-one 4-phosphate <=> 6,7-Dimethyl-8-(D-ribityl)lumazine + 2 H2O + Orthophosphate (R04457, EC 2.5.1.78). Catalysed by 6,7-dimethyl-8-ribityllumazine synthase: DRN02_013635.
7) 6,7-Dimethyl-8-(D-ribityl)lumazine <=> Riboflavin. 2 6,7-Dimethyl-8-(D-ribityl)lumazine <=> Riboflavin + 5-Amino-6-(1-D-ribitylamino)uracil (R00066, EC 2.5.1.9). Catalysed by riboflavin synthase: DRN02_013645.
8) Riboflavin <=> FMN. ATP + Riboflavin <=> ADP + FMN (R00549, EC 2.7.1.26). Catalysed by riboflavin kinase / FMN adenylyltransferase: DRN02_010430.
9) FMN <=> FAD. ATP + FMN <=> Diphosphate + FAD (R00161, EC 2.7.7.2). Catalysed by riboflavin kinase / FMN adenylyltransferase: DRN02_010430.

Methionine biosynthesis, aspartate => homoserine => methionine (module M00017, partly present):
1) L-Aspartate <=> 4-Phospho-L-aspartate. Reaction R00480 (DRN02_013930), as in step 1 of module M00016.
2) 4-Phospho-L-aspartate <=> L-Aspartate 4-semialdehyde. Reaction R02291 (DRN02_005575), as in step 2 of module M00016.
3) L-Aspartate 4-semialdehyde <=> L-Homoserine. Reaction R01773 (DRN02_010295), as in step 3 of module M00018. Alternatively: Reaction R01775 (DRN02_010295), as in step 3 of module M00018.
4) L-Homoserine <=> O-Succinyl-L-homoserine. Succinyl-CoA + L-Homoserine <=> CoA + O-Succinyl-L-homoserine (R01777, EC 2.3.1.46). Catalysed by homoserine O-acetyltransferase/O-succinyltransferase: DRN02_013030.
5) O-Succinyl-L-homoserine <=> L-Cystathionine. Reaction R03260. No gene is listed for this step.
6) From the product of step 3: L-Homoserine <=> O-Phospho-L-homoserine. Reaction R01771 (thrB), as in step 4 of module M00018.
7) O-Phospho-L-homoserine <=> L-Cystathionine. Reaction R13363. No gene is listed for this step.
8) L-Cystathionine <=> L-Homocysteine. L-Cystathionine + H2O <=> L-Homocysteine + Ammonia + Pyruvate (R01286, EC 4.4.1.13). Catalysed by cysteine-S-conjugate beta-lyase: metC (DRN02_010385).
9) L-Homocysteine <=> L-Methionine. 5-Methyltetrahydrofolate + L-Homocysteine <=> Tetrahydrofolate + L-Methionine (R00946, EC 2.1.1.13). Catalysed by 5-methyltetrahydrofolate--homocysteine methyltransferase: metH (DRN02_007135), DRN02_007140.

C5 isoprenoid biosynthesis, non-mevalonate pathway (module M00096, partly present):
1) D-Glyceraldehyde 3-phosphate + Pyruvate <=> 1-Deoxy-D-xylulose 5-phosphate. Pyruvate + D-Glyceraldehyde 3-phosphate <=> 1-Deoxy-D-xylulose 5-phosphate + CO2 (R05636, EC 2.2.1.7). Catalysed by 1-deoxy-D-xylulose-5-phosphate synthase: DRN02_004095.
2) 1-Deoxy-D-xylulose 5-phosphate <=> 2-C-Methyl-D-erythritol 4-phosphate. 2-C-Methyl-D-erythritol 4-phosphate + NADP+ <=> 1-Deoxy-D-xylulose 5-phosphate + NADPH + H+ (R05688, EC 1.1.1.267). Catalysed by 1-deoxy-D-xylulose-5-phosphate reductoisomerase: DRN02_004850.
3) 2-C-Methyl-D-erythritol 4-phosphate <=> 4-(Cytidine 5'-diphospho)-2-C-methyl-D-erythritol. 2-C-Methyl-D-erythritol 4-phosphate + CTP <=> 4-(Cytidine 5'-diphospho)-2-C-methyl-D-erythritol + Diphosphate (R05633, EC 2.7.7.60). Catalysed by 2-C-methyl-D-erythritol 4-phosphate cytidylyltransferase / 2-C-methyl-D-erythritol 2,4-cyclodiphosphate synthase: DRN02_003455.
4) 4-(Cytidine 5'-diphospho)-2-C-methyl-D-erythritol <=> 2-Phospho-4-(cytidine 5'-diphospho)-2-C-methyl-D-erythritol. 4-(Cytidine 5'-diphospho)-2-C-methyl-D-erythritol + ATP <=> 2-Phospho-4-(cytidine 5'-diphospho)-2-C-methyl-D-erythritol + ADP (R05634, EC 2.7.1.148). Catalysed by 4-diphosphocytidyl-2-C-methyl-D-erythritol kinase: DRN02_001990.
5) 2-Phospho-4-(cytidine 5'-diphospho)-2-C-methyl-D-erythritol <=> 2-C-Methyl-D-erythritol 2,4-cyclodiphosphate. 2-Phospho-4-(cytidine 5'-diphospho)-2-C-methyl-D-erythritol <=> 2-C-Methyl-D-erythritol 2,4-cyclodiphosphate + CMP (R05637, EC 4.6.1.12). Catalysed by 2-C-methyl-D-erythritol 4-phosphate cytidylyltransferase / 2-C-methyl-D-erythritol 2,4-cyclodiphosphate synthase: DRN02_003455.
6) 2-C-Methyl-D-erythritol 2,4-cyclodiphosphate <=> 1-Hydroxy-2-methyl-2-butenyl 4-diphosphate. 2-C-Methyl-D-erythritol 2,4-cyclodiphosphate + 2 Reduced ferredoxin <=> 1-Hydroxy-2-methyl-2-butenyl 4-diphosphate + H2O + 2 Oxidized ferredoxin (R08689, EC 1.17.7.1). Catalysed by (E)-4-hydroxy-3-methylbut-2-enyl-diphosphate synthase: DRN02_014005. Alternatively: 1-Hydroxy-2-methyl-2-butenyl 4-diphosphate + H2O + Oxidized flavodoxin <=> 2-C-Methyl-D-erythritol 2,4-cyclodiphosphate + Reduced flavodoxin (R10859, EC 1.17.7.3). Catalysed by (E)-4-hydroxy-3-methylbut-2-enyl-diphosphate synthase: DRN02_014005.
7) 1-Hydroxy-2-methyl-2-butenyl 4-diphosphate <=> Isopentenyl diphosphate. 1-Hydroxy-2-methyl-2-butenyl 4-diphosphate + 2 Reduced ferredoxin + 2 H+ <=> Isopentenyl diphosphate + 2 Oxidized ferredoxin + H2O (R05884, EC 1.17.7.4). Catalysed by 4-hydroxy-3-methylbut-2-en-1-yl diphosphate reductase: DRN02_008595.
8) Isopentenyl diphosphate <=> Dimethylallyl diphosphate. Reaction R01123. No gene is listed for this step.

Leucine degradation, leucine => acetoacetate + acetyl-CoA (module M00036, partly present):
1) L-Leucine <=> 4-Methyl-2-oxopentanoate. L-Leucine + 2-Oxoglutarate <=> 4-Methyl-2-oxopentanoate + L-Glutamate (R01090, EC 2.6.1.42). Catalysed by branched-chain amino acid aminotransferase: DRN02_004050.
2) 4-Methyl-2-oxopentanoate + Enzyme N6-(lipoyl)lysine => [Dihydrolipoyllysine-residue (2-methylpropanoyl)transferase] S-(3-methylbutanoyl)dihydrolipoyllysine. 4-Methyl-2-oxopentanoate + Thiamin diphosphate <=> 3-Methyl-1-hydroxybutyl-ThPP + CO2 (R07601, EC 1.2.4.4). Catalysed by 2-oxoisovalerate dehydrogenase E1 component subunit alpha: DRN02_015640; 2-oxoisovalerate dehydrogenase E1 component subunit beta: DRN02_015645. Then: 3-Methyl-1-hydroxybutyl-ThPP + Enzyme N6-(lipoyl)lysine <=> [Dihydrolipoyllysine-residue (2-methylpropanoyl)transferase] S-(3-methylbutanoyl)dihydrolipoyllysine + Thiamin diphosphate (R07602, EC 1.2.4.4). Catalysed by 2-oxoisovalerate dehydrogenase E1 component subunit alpha: DRN02_015640; 2-oxoisovalerate dehydrogenase E1 component subunit beta: DRN02_015645.
3) [Dihydrolipoyllysine-residue (2-methylpropanoyl)transferase] S-(3-methylbutanoyl)dihydrolipoyllysine <=> 3-Methylbutanoyl-CoA + Enzyme N6-(dihydrolipoyl)lysine. 3-Methylbutanoyl-CoA + Enzyme N6-(dihydrolipoyl)lysine <=> CoA + [Dihydrolipoyllysine-residue (2-methylpropanoyl)transferase] S-(3-methylbutanoyl)dihydrolipoyllysine (R04097, EC 2.3.1.168). Catalysed by 2-oxoisovalerate dehydrogenase E2 component (dihydrolipoyl transacylase): DRN02_015650.
4) Enzyme N6-(dihydrolipoyl)lysine <=> Enzyme N6-(lipoyl)lysine. Reaction R07618 (lpdA), as in step 6 of module M00009.
5) From the product of step 3: 3-Methylbutanoyl-CoA <=> 3-Methylcrotonyl-CoA. 3-Methylbutanoyl-CoA + FAD <=> 3-Methylcrotonyl-CoA + FADH2 (R04095, EC 1.3.8.4). Catalysed by isovaleryl-CoA dehydrogenase: DRN02_008370.
6) 3-Methylcrotonyl-CoA <=> 3-Methylglutaconyl-CoA. ATP + 3-Methylcrotonyl-CoA + HCO3- <=> ADP + Orthophosphate + 3-Methylglutaconyl-CoA (R04138, EC 6.4.1.4). Catalysed by 3-methylcrotonyl-CoA carboxylase alpha subunit: DRN02_008355; 3-methylcrotonyl-CoA carboxylase beta subunit: DRN02_008365.
7) 3-Methylglutaconyl-CoA <=> (S)-3-Hydroxy-3-methylglutaryl-CoA. Reaction R02085. No gene is listed for this step.
8) (S)-3-Hydroxy-3-methylglutaryl-CoA <=> Acetoacetate. Reaction R01360. No gene is listed for this step.

PreQ1 biosynthesis, GTP => 7-Aminomethyl-7-deazaguanine (module M00988, partly present):
1) GTP <=> Formamidopyrimidine nucleoside triphosphate. Reaction R00428 (folE), as in step 1 of module M00126.
2) Formamidopyrimidine nucleoside triphosphate <=> 2,5-Diaminopyrimidine nucleoside triphosphate. Reaction R05046 (folE), as in step 2 of module M00126.
3) 2,5-Diaminopyrimidine nucleoside triphosphate <=> 2,5-Diamino-6-(5'-triphosphoryl-3',4'-trihydroxy-2'-oxopentyl)-amino-4-oxopyrimidine. Reaction R05048 (folE), as in step 3 of module M00126.
4) 2,5-Diamino-6-(5'-triphosphoryl-3',4'-trihydroxy-2'-oxopentyl)-amino-4-oxopyrimidine <=> 7,8-Dihydroneopterin 3'-triphosphate. Reaction R04639 (folE), as in step 4 of module M00126.
5) 7,8-Dihydroneopterin 3'-triphosphate <=> 6-Carboxy-5,6,7,8-tetrahydropterin. Reaction R09959. No gene is listed for this step.
6) 6-Carboxy-5,6,7,8-tetrahydropterin <=> 7-Carboxy-7-carbaguanine. 6-Carboxy-5,6,7,8-tetrahydropterin <=> 7-Carboxy-7-carbaguanine + Ammonia (R10002, EC 4.3.99.3). Catalysed by 7-carboxy-7-deazaguanine synthase: queE (DRN02_016785).
7) 7-Carboxy-7-carbaguanine <=> 7-Cyano-7-carbaguanine. 2 ATP + Ammonia + 7-Carboxy-7-carbaguanine <=> 2 AMP + 2 Diphosphate + 7-Cyano-7-carbaguanine (R09978, EC 6.3.4.20). Catalysed by 7-cyano-7-deazaguanine synthase: queC (DRN02_016780).
8) 7-Cyano-7-carbaguanine <=> 7-Aminomethyl-7-carbaguanine. 7-Aminomethyl-7-carbaguanine + 2 NADP+ <=> 7-Cyano-7-carbaguanine + 2 NADPH + 2 H+ (R07605, EC 1.7.1.13). Catalysed by 7-cyano-7-deazaguanine reductase: queF (DRN02_010370).

De novo pyrimidine biosynthesis, glutamine (+ PRPP) => UMP (module M00051, partly present):
1) L-Glutamine <=> Carbamoyl phosphate. 2 ATP + L-Glutamine + HCO3- + H2O <=> 2 ADP + Orthophosphate + L-Glutamate + Carbamoyl phosphate (R00575, EC 6.3.5.5). Catalysed by carbamoyl-phosphate synthase large subunit: carB (DRN02_006310); carbamoyl-phosphate synthase small subunit: carA (DRN02_006320).
2) Carbamoyl phosphate <=> N-Carbamoyl-L-aspartate. Carbamoyl phosphate + L-Aspartate <=> Orthophosphate + N-Carbamoyl-L-aspartate (R01397, EC 2.1.3.2). Catalysed by aspartate carbamoyltransferase catalytic subunit: DRN02_017685.
3) N-Carbamoyl-L-aspartate <=> (S)-Dihydroorotate. (S)-Dihydroorotate + H2O <=> N-Carbamoyl-L-aspartate (R01993, EC 3.5.2.3). Catalysed by dihydroorotase: DRN02_011105, DRN02_017680.
4) (S)-Dihydroorotate <=> Orotate. (S)-Dihydroorotate + Quinone <=> Orotate + Hydroquinone (R01868, EC 1.3.5.2). Catalysed by dihydroorotate dehydrogenase: DRN02_010190.
5) Orotate + 5-Phospho-alpha-D-ribose 1-diphosphate <=> Orotidine 5'-phosphate. Orotidine 5'-phosphate + Diphosphate <=> Orotate + 5-Phospho-alpha-D-ribose 1-diphosphate (R01870, EC 2.4.2.10). Catalysed by orotate phosphoribosyltransferase: DRN02_013870.
6) Orotidine 5'-phosphate <=> UMP. Orotidine 5'-phosphate <=> UMP + CO2 (R00965, EC 4.1.1.23). Catalysed by orotidine-5'-phosphate decarboxylase: DRN02_003280.

Ubiquinone biosynthesis, prokaryotes, chorismate (+ polyprenyl-PP) => ubiquinol (module M00117, partly present):
1) Chorismate <=> 4-Hydroxybenzoate. Reaction R01302. No gene is listed for this step.
2) 4-Hydroxybenzoate + all-trans-Polyprenyl diphosphate <=> 4-Hydroxy-3-polyprenylbenzoate. all-trans-Polyprenyl diphosphate + 4-Hydroxybenzoate <=> 4-Hydroxy-3-polyprenylbenzoate + Diphosphate (R05000, EC 2.5.1.39). Catalysed by 4-hydroxybenzoate polyprenyltransferase: DRN02_009715.
3) 4-Hydroxy-3-polyprenylbenzoate <=> 2-Polyprenylphenol. Reaction R04985. No gene is listed for this step.
4) 2-Polyprenylphenol <=> 2-Polyprenyl-6-hydroxyphenol. Reaction R08768. No gene is listed for this step.
5) 2-Polyprenyl-6-hydroxyphenol <=> 2-Polyprenyl-6-methoxyphenol. 2-Polyprenyl-6-hydroxyphenol + S-Adenosyl-L-methionine <=> 2-Polyprenyl-6-methoxyphenol + S-Adenosyl-L-homocysteine (R08769, EC 2.1.1.222). Catalysed by 2-polyprenyl-6-hydroxyphenyl methylase / 3-demethylubiquinone-9 3-methyltransferase: ubiG (DRN02_013925).
6) 2-Polyprenyl-6-methoxyphenol <=> 2-Methoxy-6-all-trans-polyprenyl-1,4-benzoquinol. 2-Polyprenyl-6-methoxyphenol + Oxygen <=> 2-Methoxy-6-all-trans-polyprenyl-1,4-benzoquinol + H2O (R12658, EC 1.14.13.-). Catalysed by 2-octaprenyl-6-methoxyphenol hydroxylase: DRN02_013320.
7) 2-Methoxy-6-all-trans-polyprenyl-1,4-benzoquinol <=> 5-Methoxy-2-methyl-3-(all-trans-polyprenyl)benzene-1,4-diol. S-Adenosyl-L-methionine + 2-Methoxy-6-all-trans-polyprenyl-1,4-benzoquinol <=> S-Adenosyl-L-homocysteine + 5-Methoxy-2-methyl-3-(all-trans-polyprenyl)benzene-1,4-diol (R09737, EC 2.1.1.201). Catalysed by demethylmenaquinone methyltransferase / 2-methoxy-6-polyprenyl-1,4-benzoquinol methylase: DRN02_018735.
8) 5-Methoxy-2-methyl-3-(all-trans-polyprenyl)benzene-1,4-diol <=> 3-Demethylubiquinol. 5-Methoxy-2-methyl-3-(all-trans-polyprenyl)benzene-1,4-diol + Reduced acceptor + Oxygen <=> 3-Demethylubiquinol + Acceptor + H2O (R12067, EC 1.14.99.60). Catalysed by 3-demethoxyubiquinol 3-hydroxylase: DRN02_009915.
9) 3-Demethylubiquinol <=> Ubiquinol. S-Adenosyl-L-methionine + 3-Demethylubiquinol <=> S-Adenosyl-L-homocysteine + Ubiquinol (R12657, EC 2.1.1.64). Catalysed by 2-polyprenyl-6-hydroxyphenyl methylase / 3-demethylubiquinone-9 3-methyltransferase: ubiG.

Methylcitrate cycle (module M00982, partly present):
1) Oxaloacetate + Propanoyl-CoA <=> 2-Methylcitrate. Reaction R00931. No gene is listed for this step.
2) 2-Methylcitrate <=> 2-Methyl-trans-aconitate. Reaction R11263. No gene is listed for this step.
3) 2-Methyl-trans-aconitate <=> (Z)-But-2-ene-1,2,3-tricarboxylate. Reaction R11264. No gene is listed for this step.
4) (Z)-But-2-ene-1,2,3-tricarboxylate <=> (2S,3R)-3-Hydroxybutane-1,2,3-tricarboxylate. (2S,3R)-3-Hydroxybutane-1,2,3-tricarboxylate <=> (Z)-But-2-ene-1,2,3-tricarboxylate + H2O (R04425, EC 4.2.1.99). Catalysed by aconitate hydratase A / 2-methylisocitrate dehydratase: acnA.
5) (2S,3R)-3-Hydroxybutane-1,2,3-tricarboxylate <=> Succinate. (2S,3R)-3-Hydroxybutane-1,2,3-tricarboxylate <=> Pyruvate + Succinate (R00409, EC 4.1.3.30). Catalysed by isocitrate/methylisocitrate lyase: aceA.
6) Succinate <=> Fumarate. Reaction R02164 (DRN02_016090, DRN02_016230, sdhC, sdhD), as in step 8 of module M00009.
7) Fumarate <=> (S)-Malate. Reaction R01082 (DRN02_010205, fumC), as in step 9 of module M00009.
8) (S)-Malate <=> Oxaloacetate. Reaction R00342 (mdh), as in step 10 of module M00009. Alternatively: Reaction R00361 (mqo), as in step 10 of module M00009.

Thiamine biosynthesis, prokaryotes, AIR (+ DXP/tyrosine) => TMP/TPP (module M00127, partly present):
1) Sulfur-carrier protein <=> Adenylyl-[sulfur-carrier protein]. Reaction R07459. No gene is listed for this step.
2) Adenylyl-[sulfur-carrier protein] <=> Thiocarboxy-[sulfur-carrier protein]. Reaction R07461. No gene is listed for this step.
3) New starting compound: L-Tyrosine <=> Iminoglycine. Reaction R10246. No gene is listed for this step.
4) 1-Deoxy-D-xylulose 5-phosphate + Iminoglycine + Thiocarboxy-[sulfur-carrier protein] <=> 2-[(2R,5Z)-2-Carboxy-4-methylthiazol-5(2H)-ylidene]ethyl phosphate. 1-Deoxy-D-xylulose 5-phosphate + Iminoglycine + Thiocarboxy-[sulfur-carrier protein] <=> 2-[(2R,5Z)-2-Carboxy-4-methylthiazol-5(2H)-ylidene]ethyl phosphate + Sulfur-carrier protein + 2 H2O (R10247, EC 2.8.1.10). Catalysed by thiazole synthase: thiS (DRN02_001140).
5) 2-[(2R,5Z)-2-Carboxy-4-methylthiazol-5(2H)-ylidene]ethyl phosphate <=> 2-(2-Carboxy-4-methylthiazol-5-yl)ethyl phosphate. Reaction R09977. No gene is listed for this step.
6) New starting compound: Aminoimidazole ribotide <=> 4-Amino-2-methyl-5-(phosphooxymethyl)pyrimidine. Aminoimidazole ribotide + S-Adenosyl-L-methionine <=> 4-Amino-2-methyl-5-(phosphooxymethyl)pyrimidine + 5'-Deoxyadenosine + L-Methionine + Formate + CO (R03472, EC 4.1.99.17). Catalysed by phosphomethylpyrimidine synthase: thiC (DRN02_014610).
7) 4-Amino-2-methyl-5-(phosphooxymethyl)pyrimidine <=> 4-Amino-5-hydroxymethyl-2-methylpyrimidine diphosphate. ATP + 4-Amino-2-methyl-5-(phosphooxymethyl)pyrimidine <=> ADP + 4-Amino-5-hydroxymethyl-2-methylpyrimidine diphosphate (R04509, EC 2.7.4.7). Catalysed by hydroxymethylpyrimidine/phosphomethylpyrimidine kinase: thiD (DRN02_014865).
8) 4-Amino-5-hydroxymethyl-2-methylpyrimidine diphosphate + 2-(2-Carboxy-4-methylthiazol-5-yl)ethyl phosphate <=> Thiamin monophosphate. 4-Amino-5-hydroxymethyl-2-methylpyrimidine diphosphate + 2-(2-Carboxy-4-methylthiazol-5-yl)ethyl phosphate <=> Thiamin monophosphate + Diphosphate + CO2 (R10712, EC 2.5.1.3). Catalysed by thiamine-phosphate pyrophosphorylase: thiE (DRN02_005850), DRN02_012955.
9) Thiamin monophosphate <=> Thiamin diphosphate. ATP + Thiamin monophosphate <=> ADP + Thiamin diphosphate (R00617, EC 2.7.4.16). Catalysed by thiamine-monophosphate kinase: thiL (DRN02_011580).

Pyridoxal phosphate biosynthesis, erythrose-4P => pyridoxal-P (module M00124, partly present):
1) D-Erythrose 4-phosphate <=> 4-Phospho-D-erythronate. Reaction R01825. No gene is listed for this step.
2) 4-Phospho-D-erythronate <=> 2-Oxo-3-hydroxy-4-phosphobutanoate. Reaction R04210. No gene is listed for this step.
